One subsystem of 813.94 (emmamglass/PATHGENN), a genome-scale metabolic model of Chlamydia trachomatis: 3 reactions and 1 gene.
The model file names no subsystems; reactions are grouped by the subsystem or pathway that their identifiers have in BiGG, VMH, KEGG or MetaCyc, so a group may be only a fragment of its pathway.
The model names genes by KEGG entries, such as dia:Dtpsy_1592. These are probably homologs, not this organism's own genes.

1. cis-1,3-Dichloropropene chlorohydrolase, EC 3.8.1.5
   cis-1,3-Dichloropropene + H2O <-> cis-3-Chloro-2-propene-1-ol + H+ + Cl-  (cytosol)
   Genes: dia:Dtpsy_1592

2. 1,2-Dichloroethane halidohydrolase, EC 3.8.1.5
   Dutch liquid + H2O <-> 2-Chloroethanol + H+ + Cl-  (cytosol)
   Genes: dia:Dtpsy_1592

3. trans-1,3-Dichloropropene chlorohydrolase, EC 3.8.1.5
   trans-1,3-Dichloropropene + H2O <-> trans-3-Chloro-2-propene-1-ol + H+ + Cl-  (cytosol)
   Genes: dia:Dtpsy_1592

Subsystem: Chloroalkane and chloroalkene degradation